threo-tetrahydrobiopterin biosynthesis in an organism or community that the file does not name
Subsystem of 380_genome (pavan-kumar-s/community_modelling), a genome-scale metabolic model of an organism or community that the file does not name. It holds 5 reactions and 1 gene.

- H2O + GTP → 2 H+ + Formate + 7,8-Dihydroneopterin 3'-triphosphate in the cytosol. GTP 7,8-8,9-dihydrolase (EC 3.5.4.16), encoded by NODE_17_55315_54764. KEGG R00424; MetaNetX MNXR100453.
- H2O + Formamidopyrimidine nucleoside triphosphate ⇌ H+ + Formate + 2,5-Diaminopyrimidine nucleoside triphosphate in the cytosol. formamidopyrimidine nucleoside triphosphate amidohydrolase (EC 3.5.4.16), encoded by NODE_17_55315_54764. MetaNetX MNXR105382.
- 2,5-Diaminopyrimidine nucleoside triphosphate ⇌ 2,5-Diamino-6-(5'-triphosphoryl-3',4'-trihydroxy-2'-oxopentyl)- amino-4-oxopyrimidine in the cytosol. 2,5-Diaminopyrimidine nucleoside triphosphate mutase (EC 3.5.4.16), encoded by NODE_17_55315_54764. KEGG R05048; MetaNetX MNXR105383.
- 2,5-Diamino-6-(5'-triphosphoryl-3',4'-trihydroxy-2'-oxopentyl)- amino-4-oxopyrimidine → H2O + 7,8-Dihydroneopterin 3'-triphosphate in the cytosol. 2-Amino-4-hydroxy-6-(erythro-1,2,3-trihydroxypropyl) dihydropteridine triphosphate hydrolase (EC 3.5.4.16), encoded by NODE_17_55315_54764. KEGG R04639; MetaNetX MNXR105370.
- H2O + GTP → H+ + Formamidopyrimidine nucleoside triphosphate in the cytosol. GTP 8,9-hydrolase (EC 3.5.4.16), encoded by NODE_17_55315_54764. MetaNetX MNXR105308.